Steroid biosynthesis in an organism or community that the file does not name
Subsystem of Model Exported from COBRA Toolbox (emilpaulitz/PCM), a genome-scale metabolic model of an organism or community that the file does not name. It holds 3 reactions and 15 genes.

1. S-adenosyl-L-methionine:24-methylenelophenol C-methyltransferase (R05776), EC 2.1.1.143
   S-Adenosylmethionine + 24-Methylenelophenol => Adenosylhomocysteine + H+, proton + 24-Ethylidenelophenol  (chloroplast)
   Genes: lcl_NC_052617.1_prot_XP_010061114.1_1620
   Note: Evidence and GPR from Uniprot or BRENDA

2. lanosterol D24-reductase (R05703), EC 1.3.1.72
   NADPH + H+, proton + 5alpha-Cholesta-7,24-dien-3beta-ol => NADP+ + Lathosterol  (chloroplast)
   Genes: Potri.008G084800 or Potri.010G170000
   Note: Evidence and GPR from Uniprot or BRENDA

3. S-adenosyl-L-methionine:zymosterol C-methyltransferase (R04427), EC 2.1.1.41
   S-Adenosylmethionine + Zymosterol => Adenosylhomocysteine + H+, proton + Fecosterol  (chloroplast)
   Genes: Potri.015G088400 or Potri.003G102400 or Potri.003G102600 or Potri.007G123500 or Potri.010G052100 or Potri.010G185000 or Potri.001G131400 or Potri.008G181800 or Potri.001G263700 or Potri.009G058600 or Potri.016G056001 or Potri.006G050500
   Note: Evidence and GPR from Uniprot or BRENDA

Genes: lcl_NC_052617.1_prot_XP_010061114.1_1620, Potri.015G088400, Potri.003G102400, Potri.003G102600, Potri.007G123500, Potri.010G052100, Potri.010G185000, Potri.001G131400, Potri.008G181800, Potri.001G263700, Potri.009G058600, Potri.016G056001, Potri.006G050500, Potri.008G084800, Potri.010G170000